Sulfur metabolism in Listeria monocytogenes serotype 4b str. 02-1103
Subsystem of 1196171.3 (emmamglass/PATHGENN), a genome-scale metabolic model of Listeria monocytogenes serotype 4b str. 02-1103. It holds 3 reactions and 6 genes.
The model file names no subsystems; reactions are grouped by the subsystem or pathway that their identifiers have in BiGG, VMH, KEGG or MetaCyc, so a group may be only a fragment of its pathway.
The model names genes by KEGG entries, such as ksd:KS2013_81. These are probably homologs, not this organism's own genes.

1. thiosulfate:cyanide sulfurtranserase, EC 2.8.1.1
   HCN + H2S2O3 <-> Thiocyanate + Sulfite + H+  (cytosol)
   Genes: ksd:KS2013_81

2. alkanesulfonate, reduced-FMN:oxygen oxidoreductase, EC 1.14.14.5
   Alkanesulfonate + O2 + FMNH2 <-> H2O + FMN + Sulfite + RCHO  (cytosol)
   Genes: bbt:BBta_4737 or lmf:LMOf2365_2321 or pam:PANA_1376

3. 3'-Phospho-5'-Adenylyl Sulfate 3'-Phosphohydrolase, EC 3.1.3.7
   H2O + 3-phosphoadenylylsulfate -> Phosphate + APS  (cytosol)
   Genes: mrb:Mrub_0480 or lmf:LMOf2365_1597